Path2Models BMID000000140624: Valine, leucine and isoleucine degradation
Organism: Rickettsia conorii (strain ATCC VR-613 / Malish 7)
13 reactions and 14 genes.
The model assigns no subsystems; reactions are grouped by the KEGG pathway of their KEGG reaction, so a group may be only a fragment of its pathway. Arrows are two-way because the pipeline did not curate directions.

reaction | equation | compartment | EC | gene rule | PMID
MNXR3946_i: succinyl-CoA:acetoacetate CoA-transferase | acetoacetate + succinyl-CoA(5-) <=> acetoacetyl-CoA(4-) + succinate(2-) | intracellular | 2.8.3.5 | RC0904 or RC0905 or RC_RS04515 [RC0906] | -
MNXR341_i: Acetyl-CoA:acetyl-CoA C-acetyltransferase | CoA + acetoacetyl-CoA(4-) <=> 2 acetyl-CoA(4-) | intracellular | 2.3.1.16, 2.3.1.9 | RC_RS05635 [RC1134] or RC1135 | -
MNXR4384_i: Propanoyl-CoA:carbon-dioxide ligase (ADP-forming) | H(+) + (S)-methylmalonyl-CoA(5-) + ADP + phosphate <=> ATP + bicarbonate + propionyl-CoA(4-) | intracellular | 6.4.1.3 | RC_RS04780 [RC0959] or RC_RS04785 [RC0960] | -
MNXR5949_i: L-Isoleucine:oxygen oxidoreductase (deaminating) | H2O + L-isoleucine zwitterion + dioxygen <=> NH4(+) + hydrogen peroxide + (S)-3-methyl-2-oxovalerate | intracellular | 1.4.3.2 | RC_RS03005 [RC0594] | -
MNXR31743_i: L-Isoleucine:2-oxoglutarate aminotransferase | 2-oxoglutarate + L-isoleucine zwitterion <=> (S)-3-methyl-2-oxovalerate + L-glutamate | intracellular | 2.6.1.42, 2.6.1.67 | RC_RS03005 [RC0594] | -
MNXR60447_i: R07603 | 2 H(+) + (S)-3-methyl-2-oxovalerate + Thiamine diphosphate <=> CO(2) + 2-Methyl-1-hydroxybutyl-TPP | intracellular | 1.2.4.4 | lpdA [RC0693] or lpdA [RC1239] | -
MNXR60448_i: R07604 | H(+) + [Dihydrolipoyllysine-residue (2-methylpropanoyl)transferase] S-(2-methylbutanoyl)dihydrolipoyllysine + Thiamine diphosphate <=> 2-Methyl-1-hydroxybutyl-TPP + Enzyme N6-(lipoyl)lysine | intracellular | 1.2.4.4 | lpdA [RC0693] or lpdA [RC1239] | -
MNXR60456_i: enzyme N6-(dihydrolipoyl)lysine:NAD+ oxidoreductase | H(+) + NADH(2-) + Enzyme N6-(lipoyl)lysine <=> dihydrolipoylprotein + NAD(+) | intracellular | 1.8.1.4 | lpdA [RC0693] or lpdA [RC1239] or odhB [RC0226] or RC_RS01185 [RC0227] or pdhA [RC0347] or RC_RS01770 [RC0348] or RC_RS03860 [RC0764] | -
MNXR59455_i: (S)-2-methylbutanoyl-CoA:enzyme N6-(dihydrolipoyl)lysine S-(2-methylbutanoyl)transferase | dihydrolipoylprotein + 2-methylbutanoyl-CoA <=> CoA + [Dihydrolipoyllysine-residue (2-methylpropanoyl)transferase] S-(2-methylbutanoyl)dihydrolipoyllysine | intracellular | 2.3.1.168 | lpdA [RC0693] or lpdA [RC1239] | -
MNXR5732_i: L-leucine:NAD+ oxidoreductase (deaminating) | H(+) + NADH(2-) + NH4(+) + 4-methyl-2-oxopentanoate <=> L-leucine zwitterion + H2O + NAD(+) | intracellular | 1.4.1.9 | RC_RS03005 [RC0594] | -
MNXR31792_i: L-Leucine:2-oxoglutarate aminotransferase | 4-methyl-2-oxopentanoate + L-glutamate <=> L-leucine zwitterion + 2-oxoglutarate | intracellular | 2.6.1.42, 2.6.1.6, 2.6.1.67 | RC_RS03005 [RC0594] | -
MNXR32586_i: L-Valine:2-oxoglutarate aminotransferase | 3-methyl-2-oxobutanoate + L-glutamate <=> L-valine zwitterion + 2-oxoglutarate | intracellular | 2.6.1.42, 2.6.1.6 | RC_RS03005 [RC0594] | -
MNXR14818_i: L-Valine:NAD+ oxidoreductase(deaminating) | H(+) + NADH(2-) + NH4(+) + 3-methyl-2-oxobutanoate <=> L-valine zwitterion + H2O + NAD(+) | intracellular | 1.4.1.23, 1.4.1.9 | RC_RS03005 [RC0594] | -